290847.5 (emmamglass/PATHGENN): Starch and sucrose metabolism
Organism: Helicobacter pylori 51
5 reactions and 4 genes.
The model file names no subsystems; reactions are grouped by the subsystem or pathway that their identifiers have in BiGG, VMH, KEGG or MetaCyc, so a group may be only a fragment of its pathway.
Gene identifiers with a prefix, such as slac:SKTS_32390, appear to be sequence matches in KEGG and can belong to other species.

1. UDP-glucose:glycogen 4-alpha-D-glucosyltransferase (rxn05800_c), EC 2.4.1.11, 2.4.1.12, 2.4.1.168
   UDP -> UDP-glucose  (cytosol)
   Genes: slac:SKTS_32390

2. beta-D-Glucose 1-phosphate 1,6-phosphomutase (rxn01967_c), EC 5.4.2.6
   beta-D-Glucose 1-phosphate <-> beta-D-Glucose 6-phosphate  (cytosol)
   Genes: dds:Ddes_2045

3. UDP glucuronic epimerase (rxn38824_c), EC 5.1.3.6
   UDPglucuronate <-> UDPgalacturonate  (cytosol)
   Genes: deo:CAY53_10930

4. Maltose-6'-phosphate 6-phosphoglucohydrolase (rxn15075_c), EC 3.2.1.122
   maltose-6-phosphate + H2O <-> ALPHA-D-GLUCOSE + 6-O-phosphonato-alpha-D-glucopyranose  (cytosol)
   Genes: elp:P12B_c3817

5. Alpha,Alpha-Trehalose-6-Phosphate Phosphoglucohydrolase (rxn15073_c), EC 3.2.1.122
   Trehalose 6-phosphate + H2O <-> ALPHA-D-GLUCOSE + 6-O-phosphonato-alpha-D-glucopyranose  (cytosol)
   Genes: elp:P12B_c3817